Vitamin B6 metabolism in Pyramidobacter piscolens
Subsystem of 638849.22 (emmamglass/ProbioticsAndWomensHealth), a genome-scale metabolic model of Pyramidobacter piscolens. It holds 7 reactions and 6 genes.
The model file names no subsystems; reactions are grouped by the subsystem or pathway that their identifiers have in BiGG, VMH, KEGG or MetaCyc, so a group may be only a fragment of its pathway.
Identifiers like rhj:HZY79_12550 are KEGG genes, often of other species, which seem to stand in for this genome's matching genes.

1. NAD-dependent threonine 4-phosphate dehydrogenase, EC 1.1.1.262
   4-(Phosphonooxy)-threonine + NAD ⇌ 2-Amino-3-oxo-4-phosphonooxybutyrate + NADH + H+  (cytosol)
   Genes: rhj:HZY79_12550

2. rxn05116
   H+ + 2-Amino-3-oxo-4-phosphonooxybutyrate → 3-Amino-2-oxopropyl phosphate + CO2  (cytosol)
   Genes: rhj:HZY79_12550

3. pyridoxine 5'-phosphate synthase, EC 2.6.99.2
   3-Amino-2-oxopropyl phosphate + 1-deoxy-D-xylulose5-phosphate → Pyridoxine phosphate + 2 H2O + Phosphate + H+  (cytosol)
   Genes: dpr:Despr_1292

4. 2.7.1.35 (Plastidal), EC 2.7.1.-
   Pyridoxol + ATP ⇌ ADP + H+ + Pyridoxine phosphate  (cytosol)
   Genes: ruk:A4V00_02585

5. O-Phospho-4-hydroxy-L-threonine phospho-lyase (adding water), EC 4.2.3.1
   H2O + 4-(Phosphonooxy)-threonine → 4-Hydroxy-L-threonine + Phosphate  (cytosol)
   Genes: cpor:BED41_09160 or gfe:Gferi_14850 or sbr:SY1_23320

6. Rxnbwi-11.D, EC 2.7.1.35
   Pyridoxal + ATP ⇌ ADP + Pyridoxal phosphate + H+  (cytosol)
   Genes: ruk:A4V00_02585

7. 2.7.1.35 (Plastidal)
   PM + ATP ⇌ ADP + H+ + Pyridoxamine phosphate  (cytosol)
   Genes: ruk:A4V00_02585